One subsystem of model_Tgondii_sampler (BioSystemsUM/merlinv4_paper), a genome-scale metabolic model of Toxoplasma gondii ME49: 7 reactions and 10 genes.

1. 5-O-(1-Carboxyvinyl)-3-phosphoshikimate <=> Chorismate + Orthophosphate, EC 4.2.3.5
   5-O-(1-Carboxyvinyl)-3-phosphoshikimate <=> Chorismate + Orthophosphate  (inside)
   Genes: TGME49_201380

2. 1-(2-Carboxyphenylamino)-1-deoxy-D-ribulose 5-phosphate <=> Indoleglycerol phosphate + CO2 + H2O, EC 4.1.1.48
   1-(2-Carboxyphenylamino)-1-deoxy-D-ribulose 5-phosphate <=> H2O + Indoleglycerol phosphate + CO2  (inside)
   Genes: TGME49_207180

3. Phosphoenolpyruvate + D-Erythrose 4-phosphate + H2O <=> 2-Dehydro-3-deoxy-D-arabino-heptonate 7-phosphate + Orthophosphate, EC 2.5.1.54
   Phosphoenolpyruvate + H2O + D-Erythrose 4-phosphate <=> 2-Dehydro-3-deoxy-D-arabino-heptonate 7-phosphate + Orthophosphate  (inside)
   Genes: TGME49_221260

4. 2-Dehydro-3-deoxy-D-arabino-heptonate 7-phosphate <=> 3-Dehydroquinate + Orthophosphate, EC 4.2.3.4
   2-Dehydro-3-deoxy-D-arabino-heptonate 7-phosphate <=> 3-Dehydroquinate + Orthophosphate  (inside)
   Genes: TGME49_307040

5. L-Phenylalanine + 2-Oxoglutarate <=> Phenylpyruvate + L-Glutamate, EC 2.6.1.57, 2.6.1.5, 2.6.1.1, 2.6.1.9
   2-Oxoglutarate + L-Phenylalanine <=> L-Glutamate + Phenylpyruvate  (inside)
   Genes: TGME49_310680 or TGME49_248600 or TGME49_314295

6. L-Tyrosine + 2-Oxoglutarate <=> 3-(4-Hydroxyphenyl)pyruvate + L-Glutamate, EC 2.6.1.57, 2.6.1.5, 2.6.1.1, 2.6.1.9
   L-Tyrosine + 2-Oxoglutarate <=> L-Glutamate + 3-(4-Hydroxyphenyl)pyruvate  (inside)
   Genes: TGME49_310680 or TGME49_314295 or TGME49_248600

7. Tetrahydrobiopterin + L-Phenylalanine + Oxygen <=> Dihydrobiopterin + L-Tyrosine + H2O, EC 1.14.16.1
   Oxygen + Tetrahydrobiopterin + L-Phenylalanine <=> H2O + L-Tyrosine + Dihydrobiopterin  (inside)
   Genes: AAH1 or AAH2 or TGME49_212710

Subsystem: Phenylalanine, tyrosine and tryptophan biosynthesis